sma_target_model_sco (kaist-sbml/gem): Glycerolipid metabolism
Organism: an organism or community that the file does not name
5 reactions and 12 genes.

1. Digalactosyl-diacylglycerol galactohydrolase
   H2O + Digalactosyl-diacylglycerol ⇌ D-Galactose + 1,2-Diacyl-3-beta-D-galactosyl-sn-glycerol  (cytoplasm)
   Genes: SAP1_RS07870 or SAP1_RS08725 or SAP1_RS05935 or SAP1_RS37435

2. triacylglycerol acylhydrolase
   a triacylglycerol + H2O ⇌ Fatty + H+ + 1,2-diacyl-sn-glycerol  (cytoplasm)
   Genes: SAP1_RS17960 or SAP1_RS36510 or SAP1_RS33805 or SAP1_RS30210

3. ATP:1,2-diacylglycerol 3-phosphotransferase
   Phosphatidate + H+ + ADP ⇌ ATP + 1,2-diacyl-sn-glycerol  (cytoplasm)
   Genes: SAP1_RS11940 or SAP1_RS15710

4. 1,2-diacyl-sn-glycerol acylhydrolase
   Fatty + 1-Acylglycerol ⇌ H2O + 1,2-diacyl-sn-glycerol  (cytoplasm)
   Genes: SAP1_RS17960 or SAP1_RS36510 or SAP1_RS33805 or SAP1_RS30210

5. 1,2-diacyl-sn-glycerol 3-phosphate phosphohydrolase
   1,2-diacyl-sn-glycerol + Phosphate ⇌ Phosphatidate + H2O  (cytoplasm)
   Genes: SAP1_RS09945 or SAP1_RS38560

Genes: SAP1_RS07870, SAP1_RS08725, SAP1_RS05935, SAP1_RS37435, SAP1_RS11940, SAP1_RS15710, SAP1_RS17960, SAP1_RS36510, SAP1_RS33805, SAP1_RS30210, SAP1_RS09945, SAP1_RS38560